Exchange and demand reactions in Fournierella massiliensis (metagenomic species pangenome msp_0350)
Subsystem of Gut microbiome atlas model msp_0350, a genome-scale metabolic model of Fournierella massiliensis (metagenomic species pangenome msp_0350). It holds 141 reactions.

Boundary reactions, boundary, both ways: Cl-; Cu2+; Mg; Ca2+; H2O; H2; Fe2+; fe3; L-Alanine; L-Arginine; L-Asparagine; L-Aspartate; L-Cysteine; L-Glutamate; L-Glutamine; L-Histidine; L-Isoleucine; L-Leucine; L-Lysine; L-Methionine; L-Phenylalanine; L-Threonine; L-Tryptophan; L-Tyrosine; L-Valine; Glycine; L-Proline; Mn2+; Co2+; Folate; H+; Zn2+; L-Serine.

Boundary reactions, boundary, enters the system: Sulfate; Phosphate; D-Glucose; Adenosine; AMP; Deoxyadenosine; Deoxycytidine; D-Ribose; Heme; HYXN; Inosine; LACT; L-Arabinose; Maltose; Niacin; Pyridoxal; Riboflavin; Sucrose; Thymidine; Uracil; Uridine; PAN; D-Fructose; D-Mannose; beta D-Galactose; Starch; Melibiose.

Boundary reactions, boundary, closed by default: NH3; Nitrite; O2; Amylotriose; BIOT; Cytidine; Cytosine; D-Alanine; Deoxyguanosine; Deoxyinosine; Deoxyuridine; D-Serine; Glycerol; GSH; Guanine; Homocysteine; L-Inositol; Ornithine; PPi; XAN; (R)-3-Hydroxybutanoate; 5'-Deoxyadenosine; Calomide; Cbl; Citrate; Cys-Gly; Dulcose; Glycolaldehyde; Maltohexaose; Methanol; N-Acetyl-D-glucosamine; PM; Putrescine; Salicin; Sorbitol; Spermidine; Taurine; Thiamin; TRHL; Ursin; Oxidized glutathione; Adenine; Nicotinamide; 4-Hydroxybenzoate; D-Glutamate; Nitrate; N-Acetyl-D-mannosamine; Siroheme; Menaquinone 7; 2-Demethylmenaquinone 8; Menaquinone 8; Ubiquinone-8; Neu5Ac; Nicotinamide ribonucleotide; 1,2-Diacyl-sn-glycerol dioctadecanoyl; Cholesterol; L-Fucose; Arabinan; Amylose; Melitose; H2O2; NO; Sulfite.

Boundary reactions, boundary, leaves the system: Biomass; Butyrate; D-Lactate; Ethanol; Formate; L-Lactate; Propionate; CO2; Acetate; Succinate; (S,S)-2,3-Butanediol; H2S; Acetaldehyde; Choline; Acetoacetate; Fumarate; indol; Isovaleric acid.